One subsystem of EMBL GEMs Actinomyces odontolyticus ATCC 17982, a genome-scale metabolic model of Actinomyces odontolyticus ATCC 17982: 8 reactions and 7 genes.
The model file names no subsystems; reactions are grouped by the subsystem or pathway that their identifiers have in BiGG, VMH, KEGG or MetaCyc, so a group may be only a fragment of its pathway.

reaction | equation | compartment | EC | gene rule | PMID
D-serine dehydrogenase | Nicotinamide adenine dinucleotide phosphate + D-Serine ⇌ 2-Aminomalonate semialdehyde + H+ + Nicotinamide adenine dinucleotide phosphate - reduced | cytosol | - | WP_003792619.1 | -
L-serine dehydrogenase | Nicotinamide adenine dinucleotide phosphate + L-Serine ⇌ 2-Aminomalonate semialdehyde + H+ + Nicotinamide adenine dinucleotide phosphate - reduced | cytosol | 1.1.1.276 | WP_003792619.1 | -
Phosphoglycerate dehydrogenase | 3-Phospho-D-glycerate + Nicotinamide adenine dinucleotide → 3-Phosphohydroxypyruvate + H+ + Nicotinamide adenine dinucleotide - reduced | cytosol | 1.1.1.95 | WP_003792702.1 | -
Phosphoserine transaminase | 3-Phosphohydroxypyruvate + L-Glutamate → 2-Oxoglutarate + O-Phospho-L-serine | cytosol | 2.6.1.52 | WP_003790686.1 | -
Phosphoserine phosphatase (L-serine) | H2O + O-Phospho-L-serine → Phosphate + L-Serine | cytosol | 3.1.3.3 | WP_003791122.1 or WP_003792539.1 | -
Glycine hydroxymethyltransferase, reversible | L-Serine + 5,6,7,8-Tetrahydrofolate ⇌ Glycine + H2O + 5,10-Methylenetetrahydrofolate | cytosol | 2.1.2.1 | WP_003790334.1 | -
L-serine deaminase | L-Serine → Ammonium + Pyruvate | cytosol | 4.3.1.19 | WP_003791699.1 | -
D-serine deaminase | D-Serine → Ammonium + Pyruvate | cytosol | 4.3.1.18 | WP_003791699.1 | -

Genes: WP_003792619.1, WP_003790334.1, WP_003792702.1, WP_003790686.1, WP_003791122.1, WP_003792539.1, WP_003791699.1

Subsystem: Glycine and Serine Metabolism